Vitamin B6 metabolism in Rhodospirillum photometricum DSM 122
Subsystem of Path2Models BMID000000140490, a genome-scale metabolic model of Rhodospirillum photometricum DSM 122. It holds 4 reactions and 4 genes.
The model assigns no subsystems; reactions are grouped by the KEGG pathway of their KEGG reaction, so a group may be only a fragment of its pathway. Arrows are two-way because the pipeline did not curate directions.

1. NAD-dependent threonine 4-phosphate dehydrogenase (MNXR56517_i), EC 1.1.1.262
   2 H(+) + NADH(2-) + (2S)-2-amino-3-oxo-4-(phosphonatooxy)butanoate <=> 4-(phosphonooxy)-L-threonine + NAD(+)  (intracellular)
   Genes: RSPPHO_01105
   KEGG R05681

2. O-Phospho-4-hydroxy-L-threonine phospho-lyase (adding water) (MNXR239_i), EC 4.2.3.1
   H2O + 4-(phosphonooxy)-L-threonine <=> 4-hydroxy-L-threonine + phosphate  (intracellular)
   Genes: RSPPHO_00738
   KEGG R05086

3. O-Phospho-4-hydroxy-L-threonine:2-oxoglutarate aminotransferase (MNXR32039_i), EC 2.6.1.52
   2-oxoglutarate + 4-(phosphonooxy)-L-threonine <=> (R)-3-hydroxy-2-oxo-4-(phosphonatoooxy)butanoate + L-glutamate  (intracellular)
   Genes: RSPPHO_02022
   KEGG R05085

4. pyridoxine 5'-phosphate synthase (MNXR8716_i), EC 2.6.99.2
   H(+) + 2 H2O + pyridoxine 5'-phosphate(2-) + phosphate <=> 3-ammonio-2-oxopropyl phosphate(1-) + 1-deoxy-D-xylulose 5-phosphate(2-)  (intracellular)
   Genes: RSPPHO_00727
   KEGG R05838